unknown_taxon_SEED_model (freiburgermsu/CommScores): Galactose metabolism
Organism: an organism or community that the file does not name
27 reactions and 38 genes.
The model file names no subsystems; reactions are grouped by the subsystem or pathway that their identifiers have in BiGG, VMH, KEGG or MetaCyc, so a group may be only a fragment of its pathway.

1. 3 O alpha D Galactosyl 1D myo inositol galactohydrolase, EC 3.2.1.22
   H2O + Galactinol <=> Galactose + L-Inositol  (cytosol)
   Genes: EL_S16_assembly.RAST.CDS.1102 or EL_S16_assembly.RAST.CDS.1102_mRNA

2. Epimelibiose galactohydrolase, EC 3.2.1.22
   H2O + Epimelibiose <=> Galactose + D-Mannose  (cytosol)
   Genes: EL_S16_assembly.RAST.CDS.1102 or EL_S16_assembly.RAST.CDS.1102_mRNA

3. melibiose galactohydrolase, EC 3.2.1.22
   H2O + Melibiose <=> D-Glucose + Galactose  (cytosol)
   Genes: EL_S16_assembly.RAST.CDS.1102 or EL_S16_assembly.RAST.CDS.1102_mRNA

4. Galactosylglycerol galactohydrolase, EC 3.2.1.22
   H2O + Galactosylglycerol <=> Glycerol + Galactose  (cytosol)
   Genes: EL_S16_assembly.RAST.CDS.1102 or EL_S16_assembly.RAST.CDS.1102_mRNA

5. ATP:D-galactose 1-phosphotransferase, EC 2.7.1.6
   ATP + Galactose => ADP + H+ + D-Galactose 1-phosphate  (cytosol)
   Genes: EL_S16_assembly.RAST.CDS.625 or EL_S16_assembly.RAST.CDS.625_mRNA

6. UTP alpha D galactose 1 phosphate uridylyltransferase, EC 2.7.7.10
   UTP + D-Galactose 1-phosphate => PPi + UDP-galactose  (cytosol)
   Genes: EL_S16_assembly.RAST.CDS.624 or EL_S16_assembly.RAST.CDS.624_mRNA

7. UDPglucose 4-epimerase, EC 5.1.3.2
   UDP-glucose <=> UDP-galactose  (cytosol)
   Genes: EL_S16_assembly.RAST.CDS.623 or EL_S16_assembly.RAST.CDS.623_mRNA

8. UDP-D-galactopyranose furanomutase, EC 5.4.99.9
   UDP-galactose <=> UDP-D-galacto-1,4-furanose  (cytosol)
   Genes: EL_S16_assembly.RAST.CDS.3646 or EL_S16_assembly.RAST.CDS.3646_mRNA

9. UDPglucose:alpha-D-galactose-1-phosphate uridylyltransferase, EC 2.7.7.12
   UDP-glucose + D-Galactose 1-phosphate <=> UDP-galactose + Glucose-1-phosphate  (cytosol)
   Genes: EL_S16_assembly.RAST.CDS.624 or EL_S16_assembly.RAST.CDS.624_mRNA

10. ATP:D-galactose 1-phosphotransferase, EC 2.7.1.6
   ATP + alpha-D-Galactose <=> ADP + H+ + D-Galactose 1-phosphate  (cytosol)
   Genes: EL_S16_assembly.RAST.CDS.625 or EL_S16_assembly.RAST.CDS.625_mRNA

11. Melibiitol galactohydrolase, EC 3.2.1.22
   H2O + Melibiitol <=> Galactose + Sorbitol  (cytosol)
   Genes: EL_S16_assembly.RAST.CDS.1102 or EL_S16_assembly.RAST.CDS.1102_mRNA

12. D galactose 1 epimerase
   Galactose <=> alpha-D-Galactose  (cytosol)
   Genes: EL_S16_assembly.RAST.CDS.626 or EL_S16_assembly.RAST.CDS.626_mRNA

13. Lactose galactohydrolase, EC 3.2.1.108, 3.2.1.23
   H2O + LACT <=> Galactose + ALPHA-D-GLUCOSE  (cytosol)
   Genes: EL_S16_assembly.RAST.CDS.3697 or EL_S16_assembly.RAST.CDS.3697_mRNA

14. D-Galactonate hydro-lyase, EC 4.2.1.6
   D-Galactonate => H2O + 2-Dehydro-3-deoxy-D-galactonate  (cytosol)
   Genes: EL_S16_assembly.RAST.CDS.2319 or EL_S16_assembly.RAST.CDS.2319_mRNA

15. ATP:2-dehydro-3-deoxy-galactonokinase, EC 2.7.1.178, 2.7.1.58
   ATP + 2-Dehydro-3-deoxy-D-galactonate => ADP + H+ + 2-Dehydro-3-deoxy-D-galactonate 6-phosphate  (cytosol)
   Genes: EL_S16_assembly.RAST.CDS.2317 or EL_S16_assembly.RAST.CDS.2317_mRNA

16. 2 dehydro 3 deoxy D galactonate 6 phosphate D glyceraldehyde 3 phosphate lyase pyruvate forming, EC 4.1.2.21, 4.1.2.55
   2-Dehydro-3-deoxy-D-galactonate 6-phosphate <=> Pyruvate + Glyceraldehyde3-phosphate  (cytosol)
   Genes: EL_S16_assembly.RAST.CDS.2318 or EL_S16_assembly.RAST.CDS.2318_mRNA

17. D tagatose 1 6 bisphosphate D glyceraldehyde 3 phosphate lyase glycerone phosphate forming, EC 4.1.2.40
   D-Tagatose 1,6-biphosphate <=> Glycerone-phosphate + Glyceraldehyde3-phosphate  (cytosol)
   Genes: (EL_S16_assembly.RAST.CDS.2176 or EL_S16_assembly.RAST.CDS.2176_mRNA) or (EL_S16_assembly.RAST.CDS.3053 or EL_S16_assembly.RAST.CDS.3053_mRNA) or (EL_S16_assembly.RAST.CDS.2170 or EL_S16_assembly.RAST.CDS.2170_mRNA)

18. Galactitol-1-phosphate:NAD oxidoreductase, EC 1.1.1.-, 1.1.1.251
   NAD + Galactitol 1-phosphate <=> NADH + H+ + D-Tagatose 6-phosphate  (cytosol)
   Genes: EL_S16_assembly.RAST.CDS.3058 or EL_S16_assembly.RAST.CDS.3058_mRNA

19. UTP:D-Tagatose 6-phosphate 1-phosphotransferase, EC 2.7.1.11
   UTP + D-Tagatose 6-phosphate => UDP + H+ + D-Tagatose 1,6-biphosphate  (cytosol)
   Genes: (EL_S16_assembly.RAST.CDS.198 or EL_S16_assembly.RAST.CDS.198_mRNA) or (EL_S16_assembly.RAST.CDS.2896 or EL_S16_assembly.RAST.CDS.2896_mRNA)

20. ATP:D-tagatose-6-phosphate 1-phosphotransferase, EC 2.7.1.11, 2.7.1.144, 2.7.1.56
   ATP + D-Tagatose 6-phosphate <=> ADP + H+ + D-Tagatose 1,6-biphosphate  (cytosol)
   Genes: (EL_S16_assembly.RAST.CDS.198 or EL_S16_assembly.RAST.CDS.198_mRNA) or (EL_S16_assembly.RAST.CDS.2896 or EL_S16_assembly.RAST.CDS.2896_mRNA)

21. ITP:D-Tagatose 6-phosphate 1-phosphotransferase, EC 2.7.1.11
   ITP + D-Tagatose 6-phosphate <=> H+ + IDP + D-Tagatose 1,6-biphosphate  (cytosol)
   Genes: (EL_S16_assembly.RAST.CDS.198 or EL_S16_assembly.RAST.CDS.198_mRNA) or (EL_S16_assembly.RAST.CDS.2896 or EL_S16_assembly.RAST.CDS.2896_mRNA)

22. CTP:D-Tagatose 6-phosphate 1-phosphotransferase, EC 2.7.1.11
   CTP + D-Tagatose 6-phosphate => H+ + CDP + D-Tagatose 1,6-biphosphate  (cytosol)
   Genes: (EL_S16_assembly.RAST.CDS.198 or EL_S16_assembly.RAST.CDS.198_mRNA) or (EL_S16_assembly.RAST.CDS.2896 or EL_S16_assembly.RAST.CDS.2896_mRNA)

23. rxn11877, EC 5.3.1.-
   H2O + D-Galactosamine 6-phosphate <=> NH3 + H+ + D-Tagatose 6-phosphate  (cytosol)
   Genes: EL_S16_assembly.RAST.CDS.2180 or EL_S16_assembly.RAST.CDS.2180_mRNA

24. N-Acetyl-D-galactosamine 6-phosphate amidohydrolase, EC 3.5.1.25
   H2O + N-Acetyl-D-galactosamine 6-phosphate <=> Acetate + D-Galactosamine 6-phosphate  (cytosol)
   Genes: (EL_S16_assembly.RAST.CDS.4057 or EL_S16_assembly.RAST.CDS.4057_mRNA) or (EL_S16_assembly.RAST.CDS.2173 or EL_S16_assembly.RAST.CDS.2173_mRNA)

25. a-galactosidase (stachyose), EC 3.2.1.22
   H2O + Stachyose => Galactose + Melitose  (cytosol)
   Genes: EL_S16_assembly.RAST.CDS.1102 or EL_S16_assembly.RAST.CDS.1102_mRNA

26. Raffinose galactohydrolase, EC 3.2.1.22
   H2O + Melitose => Sucrose + Galactose  (cytosol)
   Genes: EL_S16_assembly.RAST.CDS.1102 or EL_S16_assembly.RAST.CDS.1102_mRNA

27. rxn03838, EC 3.2.1.22
   H2O + Manninotriose => Galactose + Melibiose  (cytosol)
   Genes: EL_S16_assembly.RAST.CDS.1102 or EL_S16_assembly.RAST.CDS.1102_mRNA

Genes: EL_S16_assembly.RAST.CDS.198, EL_S16_assembly.RAST.CDS.198_mRNA, EL_S16_assembly.RAST.CDS.2896, EL_S16_assembly.RAST.CDS.2896_mRNA, EL_S16_assembly.RAST.CDS.1102, EL_S16_assembly.RAST.CDS.1102_mRNA, EL_S16_assembly.RAST.CDS.2319, EL_S16_assembly.RAST.CDS.2319_mRNA, EL_S16_assembly.RAST.CDS.623, EL_S16_assembly.RAST.CDS.623_mRNA, EL_S16_assembly.RAST.CDS.2317, EL_S16_assembly.RAST.CDS.2317_mRNA, EL_S16_assembly.RAST.CDS.2176, EL_S16_assembly.RAST.CDS.2176_mRNA, EL_S16_assembly.RAST.CDS.3053, EL_S16_assembly.RAST.CDS.3053_mRNA, EL_S16_assembly.RAST.CDS.2170, EL_S16_assembly.RAST.CDS.2170_mRNA, EL_S16_assembly.RAST.CDS.3646, EL_S16_assembly.RAST.CDS.3646_mRNA, EL_S16_assembly.RAST.CDS.3058, EL_S16_assembly.RAST.CDS.3058_mRNA, EL_S16_assembly.RAST.CDS.2180, EL_S16_assembly.RAST.CDS.2180_mRNA, EL_S16_assembly.RAST.CDS.624, EL_S16_assembly.RAST.CDS.624_mRNA, EL_S16_assembly.RAST.CDS.4057, EL_S16_assembly.RAST.CDS.4057_mRNA, EL_S16_assembly.RAST.CDS.2173, EL_S16_assembly.RAST.CDS.2173_mRNA, EL_S16_assembly.RAST.CDS.2318, EL_S16_assembly.RAST.CDS.2318_mRNA, EL_S16_assembly.RAST.CDS.625, EL_S16_assembly.RAST.CDS.625_mRNA, EL_S16_assembly.RAST.CDS.626, EL_S16_assembly.RAST.CDS.626_mRNA, EL_S16_assembly.RAST.CDS.3697, EL_S16_assembly.RAST.CDS.3697_mRNA